One subsystem of bin_101 (msysbio/microbetag), a genome-scale metabolic model of an organism or community that the file does not name: 10 reactions and 6 genes.
The model file names no subsystems; reactions are grouped by the subsystem or pathway that their identifiers have in BiGG, VMH, KEGG or MetaCyc, so a group may be only a fragment of its pathway.

- Nicotinate D-ribonucleoside + Phosphate <-> Nicotinate + Alpha-D-Ribose 1-phosphate + H+ in the cytosol. Nucleotide phosphatase, no gene assigned.
- 4-(1-D-Ribitylamino)-5-aminouracil + 3,4-dihydroxy-2-butanone 4-phosphate -> 6,7-Dimethyl-8-(1-D-ribityl)lumazine + 2 H2O + Phosphate in the cytosol. Riboflavin synthase, encoded by c_000000001810_2868_3320__.
- Fe2+ + Staphyloferrin A <-> Iron bound extracellular staphyloferrin A in the extracellular space. Staphyloferrin A Mediated Iron Acquisition, encoded by c_000000001749_65834_66601__.
- Fe2+ + Staphyloferrin B <-> Iron bound extracellular staphyloferrin B in the extracellular space. Staphyloferrin B Mediated Iron Acquisition, encoded by c_000000001749_65834_66601__.
- ATP + Thiamin -> AMP + Thiamine diphosphate + H+ in the cytosol. Thiamine diphosphokinase, no gene assigned.
- GcvH N6-(lipoyl)lysine + Glycine + H+ -> CO2 + S-Aminomethyldihydrolipoylprotein (gcvH) in the cytosol. Glycine-cleavage complex, encoded by c_000000002415_8441_9886__ and c_000000005852_19913_20290__.
- S-Aminomethyldihydrolipoylprotein (gcvH) + 5,6,7,8-Tetrahydrofolate -> Dihydrolipolprotein (gcvH) + 5,10-Methylenetetrahydrofolate + Ammonium in the cytosol. Glycine cleavage complex, encoded by c_000000005852_19913_20290__.
- Dihydrolipolprotein (gcvH) + NAD+ <-> GcvH N6-(lipoyl)lysine + H+ + NADH in the cytosol. Glycine-cleavage complex, encoded by c_000000005852_19913_20290__ and c_000000013375_4116_5525__.
- N-Lipoyl gcvh-L protein + NAD+ -> N-Lipoyl ADP-ribose gcvh-L protein + Nicotinamide in the cytosol. GcvH-L complex ADP ribosylation, no gene assigned.
- N-Lipoyl ADP-ribose gcvh-L protein + H2O -> ADPribose + N-Lipoyl gcvh-L protein + H+ in the cytosol. GcvH-L complex reverse ADP ribosylation, encoded by c_000000005852_35956_36498__.

Subsystem: Cofactor and Prosthetic Group Metabolism